AGORA 1.03 Vibrio fluvialis PG41: Vitamin B6 metabolism
Organism: Vibrio fluvialis PG41
13 reactions and 10 genes.

reaction | equation | compartment | EC | gene rule | PMID
Erythrose 4-phosphate dehydrogenase | D-Erythrose 4-phosphate + H2O + NAD+ ⇌ 4-Phospho-D-erythronate + 2 H+ + NADH | cytosol | 1.2.1.72 | ((g.210314.CDS.4494 or g.210314.CDS.40)) or ((g.210314.CDS.4818)) | -
Erythronate 4-phosphate (4per) dehydrogenase | 4-Phospho-D-erythronate + NAD+ ⇌ H+ + NADH + 2-Oxo-3-hydroxy-4-phosphobutanoate | cytosol | 1.1.1.290 | g.210314.CDS.3869 | -
O-Phospho-4-hydroxy-L-threonine:2-oxoglutarate aminotransferase | L-glutamate(1-) + 2-Oxo-3-hydroxy-4-phosphobutanoate ⇌ 2-Oxoglutarate + O-Phospho-4-hydroxy-L-threonine | cytosol | 2.6.1.52 | g.210314.CDS.814 | -
4-Hydroxy-L-threonine synthase | H2O + O-Phospho-4-hydroxy-L-threonine → 4-Hydroxy-L-threonine + phosphate | cytosol | 4.2.3, 4.2.3.1 | g.210314.CDS.2283 | -
NAD-dependent threonine 4-phosphate dehydrogenase | NAD+ + O-Phospho-4-hydroxy-L-threonine ⇌ 2-Amino-3-oxo-4-phosphonooxybutyrate + H+ + NADH | cytosol | - | ((g.210314.CDS.4324)) or ((g.210314.CDS.4324)) | -
4-hydroxythreonine-4-phosphate dehydrogenase | 2-Amino-3-oxo-4-phosphonooxybutyrate + H+ → 3-Amino-2-oxopropyl phosphate + CO2 | cytosol | - | g.210314.CDS.4324 | -
pyridoxine 5-phosphate synthase | 3-Amino-2-oxopropyl phosphate + 1-deoxy-D-xylulose 5-phosphate → 2 H2O + H+ + Pyridoxine 5-phosphate + phosphate | cytosol | - | g.210314.CDS.4371 | -
Pyridoxine 5-Phosphate Oxidase | O2 + Pyridoxine 5-phosphate → Hydrogen peroxide + Pyridoxal 5-phosphate | cytosol | - | g.210314.CDS.1843 | -
pyridoxine 5-phosphate oxidase (anaerboic | NAD+ + Pyridoxine 5-phosphate → H+ + NADH + Pyridoxal 5-phosphate | cytosol | - | - | -
Pyridoxamine Kinase | ATP + Pyridoxamine → ADP + H+ + Pyridoxamine 5-phosphate | cytosol | 2.7.1.35 | g.210314.CDS.2129 | -
Pyridoxamine 5-Phosphate Oxidase | H2O + O2 + Pyridoxamine 5-phosphate → Hydrogen peroxide + Ammonium + Pyridoxal 5-phosphate | cytosol | - | g.210314.CDS.1843 | -
Pyridoxal Kinase | ATP + Pyridoxal → ADP + H+ + Pyridoxal 5-phosphate | cytosol | 2.7.1.35 | g.210314.CDS.2129 | -
Pyridoxine Kinase | ATP + Pyridoxine → ADP + H+ + Pyridoxine 5-phosphate | cytosol | 2.7.1.35 | g.210314.CDS.2129 | -